One subsystem of 1118059.3 (emmamglass/ProbioticsAndWomensHealth), a genome-scale metabolic model of Kallipyga massiliensis ph2: 6 reactions and 7 genes.
The model file names no subsystems; reactions are grouped by the subsystem or pathway that their identifiers have in BiGG, VMH, KEGG or MetaCyc, so a group may be only a fragment of its pathway.
The model names genes by KEGG entries, such as jag:GJA_900. These are probably homologs, not this organism's own genes.

1. 2-Aminoadipic Aminotransferase, EC 2.6.1.39
   L-2-Aminoadipate + 2-Oxoglutarate <=> 2-Oxoadipate + L-Glutamate  (cytosol)
   Genes: jag:GJA_900 or clb:Clo1100_2190

2. N-Succinyl-LL-2,6-diaminoheptanedioate amidohydrolase, EC 3.5.1.18
   N-Succinyl-L-2,6-diaminopimelate + H2O <=> Succinate + LL-2,6-Diaminopimelate  (cytosol)
   Genes: ctc:CTC_01945

3. Udp-N-Acetylmuramoyl-L-Alanyl-D-Glutamate:(L)-Meso-2,6-Diaminoheptanedioate Gamma-Ligase (Adp-Forming), EC 6.3.2.13
   meso-2,6-Diaminopimelate + ATP + UDP-N-acetylmuramoyl-L-alanyl-D-glutamate => UDP-N-acetylmuramoyl-L-alanyl-D-gamma-glutamyl-meso-2-6-diaminopimelate + ADP + Phosphate + H+  (cytosol)
   Genes: smur:BWP33_05770

4. UDP-N-acetylmuramoyl-L-alanyl-D-glutamyl-meso-2,6-diaminopimeloyl-D-alanyl-D-alanine synthetase, EC 6.3.2.10, 6.3.2.15
   Ala-Ala + UDP-N-acetylmuramoyl-L-alanyl-D-gamma-glutamyl-meso-2-6-diaminopimelate + ATP <=> UDP-N-acetylmuramoyl-L-alanyl-D-glutamyl-6-carboxy-L-lysyl-D-alanyl- D-alanine + ADP + Phosphate + H+  (cytosol)
   Genes: slac:SKTS_14590 or apr:Apre_0436 or halk:CUU95_12670

5. (1R,2S)-1-Hydroxybutane-1,2,4-Tricarboxylate:Nad+ Oxidoreductase (Decarboxylating), EC 1.1.1.286, 1.1.1.87
   Homoisocitrate + NAD => NADH + CO2 + 2-Oxoadipate  (cytosol)

6. Homocitrate Synthase, EC 2.3.3.14, 4.1.3.21
   H2O + Acetyl-CoA + 2-Oxoglutarate => CoA + H+ + Homocitrate  (cytosol)

Subsystem: Lysine biosynthesis